Mycolic Acid Biosynthesis in an organism or community that the file does not name
Subsystem of GintestinalisAssemblageADH (maureencarey/paradigm), a genome-scale metabolic model of an organism or community that the file does not name. It holds 3 reactions and 1 gene.
The model file names no subsystems; reactions are grouped by the subsystem or pathway that their identifiers have in BiGG, VMH, KEGG or MetaCyc, so a group may be only a fragment of its pathway.

- 47 H+ + Hexacosanoate n C260 + 16 Malonyl-[acyl-carrier protein] + 30 NADPH -> 15 Acyl carrier protein + 16 CO2 + 17 H2O + Keto meroacid ACP + 30 NADP+ in the cytosol. MYCSacp58, encoded by DHA2_150856-t26_1-p1.
- 42 H+ + Hexacosanoate n C260 + 15 Malonyl-[acyl-carrier protein] + 30 NADPH -> 14 Acyl carrier protein + 15 CO2 + 16 H2O + Methoxy meroacid ACP + 30 NADP+ in the cytosol. MYCSacp56, encoded by DHA2_150856-t26_1-p1.
- 33 H+ + Hexacosanoate n C260 + 12 Malonyl-[acyl-carrier protein] + 24 NADPH -> 11 Acyl carrier protein + 12 CO2 + 13 H2O + Alpha meroacid ACP + 24 NADP+ in the cytosol. MYCSacp50, encoded by DHA2_150856-t26_1-p1.